# De Novo Triacylglycerol Biosynthesis TG(18:2(9Z,12Z)/18:2(9Z,12Z)/18:3(9Z,12Z,15Z)) (SMP0016103, PW016978)

Organism: Homo sapiens
Category: Metabolic

## Steps
1. NADH + Dihydroxyacetone phosphate + Hydrogen Ion => NAD + Glycerol 3-phosphate; enzyme: Glycerol-3-phosphate dehydrogenase [NAD(+)], cytoplasmic (GPD1)
2. Linoleoyl-CoA + Glycerol 3-phosphate => Coenzyme A + LPA(18:2(9Z,12Z)/0:0); enzyme: Glycerol-3-phosphate acyltransferase 1, mitochondrial (GPAM)
3. Linoleoyl-CoA + LPA(18:2(9Z,12Z)/0:0) => Coenzyme A + PA(18:2(9Z,12Z)/18:2(9Z,12Z)); enzyme: 1-acyl-sn-glycerol-3-phosphate acyltransferase alpha (AGPAT1)
4. Water + PA(18:2(9Z,12Z)/18:2(9Z,12Z)) => DG(18:2(9Z,12Z)/18:2(9Z,12Z)/0:0) + Phosphate; enzyme: Phosphatidate phosphatase LPIN1 (LPIN1)
5. DG(18:2(9Z,12Z)/18:2(9Z,12Z)/0:0) + alpha-Linolenoyl-CoA => Coenzyme A + TG(18:2(9Z,12Z)/18:2(9Z,12Z)/18:3(9Z,12Z,15Z))[iso3]; enzyme: Diacylglycerol O-acyltransferase 1 (DGAT1)

## Linked pathways
Glycolysis via Dihydroxyacetone phosphate

## Proteins
Glycerol-3-phosphate acyltransferase 1, mitochondrial (GPAM, Q9HCL2); Glycerol-3-phosphate dehydrogenase [NAD(+)], cytoplasmic (GPD1, P21695); 1-acyl-sn-glycerol-3-phosphate acyltransferase alpha (AGPAT1, Q99943); Diacylglycerol O-acyltransferase 1 (DGAT1, O75907); Phosphatidate phosphatase LPIN1 (LPIN1, Q14693)

## Metabolites
Coenzyme A; DG(18:2(9Z,12Z)/18:2(9Z,12Z)/0:0); Dihydroxyacetone phosphate; Glycerol 3-phosphate; Hydrogen Ion; LPA(18:2(9Z,12Z)/0:0); Linoleoyl-CoA; NAD; NADH; PA(18:2(9Z,12Z)/18:2(9Z,12Z)); Phosphate; TG(18:2(9Z,12Z)/18:2(9Z,12Z)/18:3(9Z,12Z,15Z))[iso3]; Water; alpha-Linolenoyl-CoA

## Summary
A triglyceride (TG, triacylglycerol, TAG, or triacylglyceride) is an ester derived from glycerol and three fatty acids. Triglycerides are the main constituents of body fat in humans and other animals, as well as vegetable fat. They are also present in the blood to enable the bidirectional transference of adipose fat and blood glucose from the liver, and are a major component of human skin oils. (Wikipedia) De novo biosynthesis of triglycerides is also known as the phosphatidic acid pathway, and it is mainly associated with the liver and adipose tissue. All membrane-localized enzymes are coloured dark green in the image. First, dihydroxyacetone phosphate (or glycerone phosphate) from glycolysis is used by the cytosolic enzyme glycerol-3-phosphate dehydrogenase [NAD(+)] to synthesize sn-glycerol 3-phosphate. Second, the mitochondrial outer membrane enzyme glycerol-3-phosphate acyltransferase esterifies an acyl-group to the sn-1 position of sn-glycerol 3-phosphate to form 1-acyl-sn-glycerol 3-phosphate (lysophosphatidic acid or LPA). The next three steps are localized to the endoplasmic reticulum membrane. The enzyme 1-acyl-sn-glycerol-3-phosphate acyltransferase converts LPA into phosphatidic acid (1,2-diacyl-sn-glycerol 3-phosphate) by esterifying an acyl-group to the sn-2 position of the glycerol backbone. Next, magnesium-dependent phosphatidate phosphatase catalyzes the conversion of phosphatidic acid into diacylglycerol. Last, the enzyme diacylglycerol O-acyltransferase synthesizes triacylglycerol from diacylglycerol and a fatty acyl-CoA.

## References
PMID 18238778, PMID 21873652, PMID 16214399, PMID 8944226, PMID 24549054, PMID 7772607, PMID 14702039, PMID 17974005